EMBL GEMs Lactobacillus rapi DSM 19907 JCM 15042: Starch and sucrose metabolism
Organism: Lactobacillus rapi DSM 19907 JCM 15042
3 reactions and 4 genes.
The model file names no subsystems; reactions are grouped by the subsystem or pathway that their identifiers have in BiGG, VMH, KEGG or MetaCyc, so a group may be only a fragment of its pathway.

1. Beta-glucosidase (BGLA), EC 3.2.1.74
   H2O + Cellobiose => 2 D-Glucose  (cytosol)
   Genes: WP_056982500.1

2. Alpha glucosidase (MALT), EC 3.2.1.20
   H2O + Maltose => 2 D-Glucose  (cytosol)
   Genes: WP_056982288.1 or WP_082622220.1

3. Maltose phosphorylase (MPL), EC 2.4.1.8
   Maltose + Phosphate => D-Glucose + Beta D Glucose 1 phosphate  (cytosol)
   Genes: WP_056981271.1